A KEGG organism pathway
Organism: Mesobacillus subterraneus (Prokaryotes > Bacteria > Bacilli > Mesobacillus)
The steps and any description are KEGG's general ones. This genome's genes are matched to them by orthology.

Reaction sequence 1:
Step 1: Acetyl-[acyl-carrier protein] + Malonyl-[acyl-carrier protein] => Acetoacetyl-[acp]. Acetyl-[acyl-carrier protein] + Malonyl-[acyl-carrier protein] <=> Acetoacetyl-[acp] + CO2 + Acyl-carrier protein (R04355, EC 2.3.1.179). Catalysed by 3-oxoacyl-[acyl-carrier-protein] synthase II: fabF (LC048_15180).
Step 2: Acetoacetyl-[acp] => (3R)-3-Hydroxybutanoyl-[acyl-carrier protein]. (3R)-3-Hydroxybutanoyl-[acyl-carrier protein] + NADP+ <=> Acetoacetyl-[acp] + NADPH + H+ (R04533, EC 1.1.1.100). Catalysed by 3-oxoacyl-[acyl-carrier protein] reductase: LC048_02265, LC048_07725, LC048_10925, LC048_12530, fabG (LC048_13075), fabG (LC048_15575).
Step 3: (3R)-3-Hydroxybutanoyl-[acyl-carrier protein] => But-2-enoyl-[acyl-carrier protein]. (3R)-3-Hydroxybutanoyl-[acyl-carrier protein] <=> But-2-enoyl-[acyl-carrier protein] + H2O (R04428, EC 4.2.1.59). Catalysed by 3-hydroxyacyl-[acyl-carrier-protein] dehydratase: fabZ (LC048_24390).
Step 4: But-2-enoyl-[acyl-carrier protein] => Butyryl-[acp]. Butyryl-[acp] + NAD+ <=> But-2-enoyl-[acyl-carrier protein] + NADH + H+ (R04429, EC 1.3.1.9). Catalysed by enoyl-[acyl-carrier protein] reductase I: fabI (LC048_14960); enoyl-[acyl-carrier protein] reductase II: LC048_12240. Alternatively: Butyryl-[acp] + NADP+ <=> But-2-enoyl-[acyl-carrier protein] + NADPH + H+ (R04430, EC 1.3.1.10, 1.3.1.104). Catalysed by enoyl-[acyl-carrier protein] reductase I: fabI; enoyl-[acyl-carrier protein] reductase III: fabL (LC048_16725).
Step 5: Butyryl-[acp] + Malonyl-[acyl-carrier protein] => 3-Oxohexanoyl-[acp]. Butyryl-[acp] + Malonyl-[acyl-carrier protein] <=> 3-Oxohexanoyl-[acp] + CO2 + Acyl-carrier protein (R04952, EC 2.3.1.179). Catalysed by 3-oxoacyl-[acyl-carrier-protein] synthase II: fabF.
Step 6: 3-Oxohexanoyl-[acp] => (3R)-3-Hydroxyhexanoyl-[acyl-carrier protein]. (3R)-3-Hydroxyhexanoyl-[acyl-carrier protein] + NADP+ <=> 3-Oxohexanoyl-[acp] + NADPH + H+ (R04953, EC 1.1.1.100). Catalysed by 3-oxoacyl-[acyl-carrier protein] reductase: LC048_02265, LC048_07725, LC048_10925, LC048_12530, fabG.
Step 7: (3R)-3-Hydroxyhexanoyl-[acyl-carrier protein] => trans-Hex-2-enoyl-[acp]. (3R)-3-Hydroxyhexanoyl-[acyl-carrier protein] <=> trans-Hex-2-enoyl-[acp] + H2O (R04954, EC 4.2.1.59). Catalysed by 3-hydroxyacyl-[acyl-carrier-protein] dehydratase: fabZ.
Step 8: trans-Hex-2-enoyl-[acp] => Hexanoyl-[acp]. Hexanoyl-[acp] + NAD+ <=> trans-Hex-2-enoyl-[acp] + NADH + H+ (R04955, EC 1.3.1.9). Catalysed by enoyl-[acyl-carrier protein] reductase I: fabI; enoyl-[acyl-carrier protein] reductase II: LC048_12240. Alternatively: Hexanoyl-[acp] + NADP+ <=> trans-Hex-2-enoyl-[acp] + NADPH + H+ (R04956, EC 1.3.1.10, 1.3.1.104). Catalysed by enoyl-[acyl-carrier protein] reductase I: fabI; enoyl-[acyl-carrier protein] reductase III: fabL.
Step 9: Hexanoyl-[acp] + Malonyl-[acyl-carrier protein] => 3-Oxooctanoyl-[acp]. Hexanoyl-[acp] + Malonyl-[acyl-carrier protein] <=> 3-Oxooctanoyl-[acp] + CO2 + Acyl-carrier protein (R04957, EC 2.3.1.179). Catalysed by 3-oxoacyl-[acyl-carrier-protein] synthase II: fabF.
Step 10: 3-Oxooctanoyl-[acp] => (3R)-3-Hydroxyoctanoyl-[acyl-carrier protein]. (3R)-3-Hydroxyoctanoyl-[acyl-carrier protein] + NADP+ <=> 3-Oxooctanoyl-[acp] + NADPH + H+ (R04536, EC 1.1.1.100). Catalysed by 3-oxoacyl-[acyl-carrier protein] reductase: LC048_02265, LC048_07725, LC048_10925, LC048_12530, fabG.
Step 11: (3R)-3-Hydroxyoctanoyl-[acyl-carrier protein] => trans-Oct-2-enoyl-[acp]. (3R)-3-Hydroxyoctanoyl-[acyl-carrier protein] <=> trans-Oct-2-enoyl-[acp] + H2O (R04537, EC 4.2.1.59). Catalysed by 3-hydroxyacyl-[acyl-carrier-protein] dehydratase: fabZ.
Step 12: trans-Oct-2-enoyl-[acp] => Octanoyl-[acp]. Octanoyl-[acp] + NAD+ <=> trans-Oct-2-enoyl-[acp] + NADH + H+ (R04958, EC 1.3.1.9). Catalysed by enoyl-[acyl-carrier protein] reductase I: fabI; enoyl-[acyl-carrier protein] reductase II: LC048_12240. Alternatively: Octanoyl-[acp] + NADP+ <=> trans-Oct-2-enoyl-[acp] + NADPH + H+ (R04959, EC 1.3.1.10, 1.3.1.104). Catalysed by enoyl-[acyl-carrier protein] reductase I: fabI; enoyl-[acyl-carrier protein] reductase III: fabL.
Step 13: Octanoyl-[acp] + Malonyl-[acyl-carrier protein] => 3-Oxodecanoyl-[acp]. Octanoyl-[acp] + Malonyl-[acyl-carrier protein] <=> 3-Oxodecanoyl-[acp] + CO2 + Acyl-carrier protein (R04960, EC 2.3.1.179). Catalysed by 3-oxoacyl-[acyl-carrier-protein] synthase II: fabF.
Step 14: 3-Oxodecanoyl-[acp] => (3R)-3-Hydroxydecanoyl-[acyl-carrier protein]. (3R)-3-Hydroxydecanoyl-[acyl-carrier protein] + NADP+ <=> 3-Oxodecanoyl-[acp] + NADPH (R04534, EC 1.1.1.100). Catalysed by 3-oxoacyl-[acyl-carrier protein] reductase: LC048_02265, LC048_07725, LC048_10925, LC048_12530, fabG.
Step 15: (3R)-3-Hydroxydecanoyl-[acyl-carrier protein] => trans-Dec-2-enoyl-[acp]. (3R)-3-Hydroxydecanoyl-[acyl-carrier protein] <=> trans-Dec-2-enoyl-[acp] + H2O (R04535, EC 4.2.1.59). Catalysed by 3-hydroxyacyl-[acyl-carrier-protein] dehydratase: fabZ.
Step 16: trans-Dec-2-enoyl-[acp] => Decanoyl-[acp]. Decanoyl-[acp] + NAD+ <=> trans-Dec-2-enoyl-[acp] + NADH + H+ (R04961, EC 1.3.1.9). Catalysed by enoyl-[acyl-carrier protein] reductase I: fabI; enoyl-[acyl-carrier protein] reductase II: LC048_12240. Alternatively: Decanoyl-[acp] + NADP+ <=> trans-Dec-2-enoyl-[acp] + NADPH + H+ (R04962, EC 1.3.1.10, 1.3.1.104). Catalysed by enoyl-[acyl-carrier protein] reductase I: fabI; enoyl-[acyl-carrier protein] reductase III: fabL.
Step 17: Decanoyl-[acp] + Malonyl-[acyl-carrier protein] => 3-Oxododecanoyl-[acp]. Decanoyl-[acp] + Malonyl-[acyl-carrier protein] <=> 3-Oxododecanoyl-[acp] + CO2 + Acyl-carrier protein (R04963, EC 2.3.1.179). Catalysed by 3-oxoacyl-[acyl-carrier-protein] synthase II: fabF.
Step 18: 3-Oxododecanoyl-[acp] => (3R)-3-Hydroxydodecanoyl-[acyl-carrier protein]. (3R)-3-Hydroxydodecanoyl-[acyl-carrier protein] + NADP+ <=> 3-Oxododecanoyl-[acp] + NADPH + H+ (R04964, EC 1.1.1.100). Catalysed by 3-oxoacyl-[acyl-carrier protein] reductase: LC048_02265, LC048_07725, LC048_10925, LC048_12530, fabG.
Step 19: (3R)-3-Hydroxydodecanoyl-[acyl-carrier protein] => trans-Dodec-2-enoyl-[acp]. (3R)-3-Hydroxydodecanoyl-[acyl-carrier protein] <=> trans-Dodec-2-enoyl-[acp] + H2O (R04965, EC 4.2.1.59). Catalysed by 3-hydroxyacyl-[acyl-carrier-protein] dehydratase: fabZ.
Step 20: trans-Dodec-2-enoyl-[acp] => Dodecanoyl-[acyl-carrier protein]. Dodecanoyl-[acyl-carrier protein] + NAD+ <=> trans-Dodec-2-enoyl-[acp] + NADH + H+ (R04724, EC 1.3.1.9). Catalysed by enoyl-[acyl-carrier protein] reductase I: fabI; enoyl-[acyl-carrier protein] reductase II: LC048_12240. Alternatively: Dodecanoyl-[acyl-carrier protein] + NADP+ <=> trans-Dodec-2-enoyl-[acp] + NADPH + H+ (R04725, EC 1.3.1.10, 1.3.1.104). Catalysed by enoyl-[acyl-carrier protein] reductase I: fabI; enoyl-[acyl-carrier protein] reductase III: fabL.
Step 21: Dodecanoyl-[acyl-carrier protein] + Malonyl-[acyl-carrier protein] => 3-Oxotetradecanoyl-[acp]. Dodecanoyl-[acyl-carrier protein] + Malonyl-[acyl-carrier protein] <=> 3-Oxotetradecanoyl-[acp] + CO2 + Acyl-carrier protein (R04726, EC 2.3.1.179). Catalysed by 3-oxoacyl-[acyl-carrier-protein] synthase II: fabF.
Step 22: 3-Oxotetradecanoyl-[acp] => (3R)-3-Hydroxytetradecanoyl-[acyl-carrier protein]. (3R)-3-Hydroxytetradecanoyl-[acyl-carrier protein] + NADP+ <=> 3-Oxotetradecanoyl-[acp] + NADPH + H+ (R04566, EC 1.1.1.100). Catalysed by 3-oxoacyl-[acyl-carrier protein] reductase: LC048_02265, LC048_07725, LC048_10925, LC048_12530, fabG.
Step 23: (3R)-3-Hydroxytetradecanoyl-[acyl-carrier protein] => trans-Tetradec-2-enoyl-[acp]. (3R)-3-Hydroxytetradecanoyl-[acyl-carrier protein] <=> trans-Tetradec-2-enoyl-[acp] + H2O (R04568, EC 4.2.1.59). Catalysed by 3-hydroxyacyl-[acyl-carrier-protein] dehydratase: fabZ.
Step 24: trans-Tetradec-2-enoyl-[acp] => Tetradecanoyl-[acp]. Tetradecanoyl-[acp] + NAD+ <=> trans-Tetradec-2-enoyl-[acp] + NADH + H+ (R04966, EC 1.3.1.9). Catalysed by enoyl-[acyl-carrier protein] reductase I: fabI; enoyl-[acyl-carrier protein] reductase II: LC048_12240. Alternatively: Tetradecanoyl-[acp] + NADP+ <=> trans-Tetradec-2-enoyl-[acp] + NADPH + H+ (R04967, EC 1.3.1.10, 1.3.1.104). Catalysed by enoyl-[acyl-carrier protein] reductase I: fabI; enoyl-[acyl-carrier protein] reductase III: fabL.
Step 25: Tetradecanoyl-[acp] + Malonyl-[acyl-carrier protein] => 3-Oxohexadecanoyl-[acp]. Tetradecanoyl-[acp] + Malonyl-[acyl-carrier protein] <=> 3-Oxohexadecanoyl-[acp] + CO2 + Acyl-carrier protein (R04968, EC 2.3.1.179). Catalysed by 3-oxoacyl-[acyl-carrier-protein] synthase II: fabF.
Step 26: 3-Oxohexadecanoyl-[acp] => (3R)-3-Hydroxypalmitoyl-[acyl-carrier protein]. (3R)-3-Hydroxypalmitoyl-[acyl-carrier protein] + NADP+ <=> 3-Oxohexadecanoyl-[acp] + NADPH + H+ (R04543, EC 1.1.1.100). Catalysed by 3-oxoacyl-[acyl-carrier protein] reductase: LC048_02265, LC048_07725, LC048_10925, LC048_12530, fabG.
Step 27: (3R)-3-Hydroxypalmitoyl-[acyl-carrier protein] => trans-Hexadec-2-enoyl-[acp]. (3R)-3-Hydroxypalmitoyl-[acyl-carrier protein] <=> trans-Hexadec-2-enoyl-[acp] + H2O (R04544, EC 4.2.1.59). Catalysed by 3-hydroxyacyl-[acyl-carrier-protein] dehydratase: fabZ.
Step 28: trans-Hexadec-2-enoyl-[acp] => Hexadecanoyl-[acp]. Hexadecanoyl-[acp] + NAD+ <=> trans-Hexadec-2-enoyl-[acp] + NADH + H+ (R04969, EC 1.3.1.9). Catalysed by enoyl-[acyl-carrier protein] reductase I: fabI; enoyl-[acyl-carrier protein] reductase II: LC048_12240. Alternatively: Hexadecanoyl-[acp] + NADP+ <=> trans-Hexadec-2-enoyl-[acp] + NADPH + H+ (R04970, EC 1.3.1.10, 1.3.1.104). Catalysed by enoyl-[acyl-carrier protein] reductase I: fabI; enoyl-[acyl-carrier protein] reductase III: fabL.

Reaction sequence 2 (genes listed for only part of it):
Step 1: Palmitoyl-CoA => trans-Hexadec-2-enoyl-CoA. Palmitoyl-CoA + FAD <=> trans-Hexadec-2-enoyl-CoA + FADH2 (R01279, EC 1.3.8.7). Catalysed by acyl-CoA dehydrogenase: LC048_09885.
Step 2: trans-Hexadec-2-enoyl-CoA <=> (S)-3-Hydroxyhexadecanoyl-CoA. (S)-3-Hydroxyhexadecanoyl-CoA <=> trans-Hexadec-2-enoyl-CoA + H2O (R04738, EC 4.2.1.17). Catalysed by enoyl-CoA hydratase: LC048_12290; enoyl-CoA hydratase: LC048_04035.
Step 3: (S)-3-Hydroxyhexadecanoyl-CoA <=> 3-Oxopalmitoyl-CoA. Reaction R04737. No gene is listed for this step.
Step 4: 3-Oxopalmitoyl-CoA <=> Tetradecanoyl-CoA + Acetyl-CoA. Tetradecanoyl-CoA + Acetyl-CoA <=> CoA + 3-Oxopalmitoyl-CoA (R03991, EC 2.3.1.16). Catalysed by acetyl-CoA acyltransferase: LC048_01400.
Step 5: Tetradecanoyl-CoA => trans-Tetradec-2-enoyl-CoA. Tetradecanoyl-CoA + FAD <=> trans-Tetradec-2-enoyl-CoA + FADH2 (R03990, EC 1.3.8.7). Catalysed by acyl-CoA dehydrogenase: LC048_09885.
Step 6: trans-Tetradec-2-enoyl-CoA <=> (S)-3-Hydroxytetradecanoyl-CoA. (S)-3-Hydroxytetradecanoyl-CoA <=> trans-Tetradec-2-enoyl-CoA + H2O (R04740, EC 4.2.1.17). Catalysed by enoyl-CoA hydratase: LC048_12290; enoyl-CoA hydratase: LC048_04035.
Step 7: (S)-3-Hydroxytetradecanoyl-CoA <=> 3-Oxotetradecanoyl-CoA. Reaction R04739. No gene is listed for this step.
Step 8: 3-Oxotetradecanoyl-CoA <=> Lauroyl-CoA + Acetyl-CoA. Lauroyl-CoA + Acetyl-CoA <=> CoA + 3-Oxotetradecanoyl-CoA (R03858, EC 2.3.1.16). Catalysed by acetyl-CoA acyltransferase: LC048_01400.
Step 9: Lauroyl-CoA => 2-trans-Dodecenoyl-CoA. Lauroyl-CoA + FAD <=> 2-trans-Dodecenoyl-CoA + FADH2 (R03857, EC 1.3.8.7). Catalysed by acyl-CoA dehydrogenase: LC048_09885.
Step 10: 2-trans-Dodecenoyl-CoA <=> (S)-3-Hydroxydodecanoyl-CoA. (S)-3-Hydroxydodecanoyl-CoA <=> 2-trans-Dodecenoyl-CoA + H2O (R04170, EC 4.2.1.17). Catalysed by enoyl-CoA hydratase: LC048_12290; enoyl-CoA hydratase: LC048_04035.
Step 11: (S)-3-Hydroxydodecanoyl-CoA <=> 3-Oxododecanoyl-CoA. Reaction R04741. No gene is listed for this step.
Step 12: 3-Oxododecanoyl-CoA <=> Decanoyl-CoA + Acetyl-CoA. Decanoyl-CoA + Acetyl-CoA <=> CoA + 3-Oxododecanoyl-CoA (R04742, EC 2.3.1.16). Catalysed by acetyl-CoA acyltransferase: LC048_01400.
Step 13: Decanoyl-CoA => trans-Dec-2-enoyl-CoA. Decanoyl-CoA + FAD <=> trans-Dec-2-enoyl-CoA + FADH2 (R04754, EC 1.3.8.7). Catalysed by acyl-CoA dehydrogenase: LC048_09885.
Step 14: trans-Dec-2-enoyl-CoA <=> (S)-Hydroxydecanoyl-CoA. (S)-Hydroxydecanoyl-CoA <=> trans-Dec-2-enoyl-CoA + H2O (R04744, EC 4.2.1.17). Catalysed by enoyl-CoA hydratase: LC048_12290; enoyl-CoA hydratase: LC048_04035.
Step 15: (S)-Hydroxydecanoyl-CoA <=> 3-Oxodecanoyl-CoA. Reaction R04743. No gene is listed for this step.
Step 16: 3-Oxodecanoyl-CoA <=> Octanoyl-CoA + Acetyl-CoA. Octanoyl-CoA + Acetyl-CoA <=> CoA + 3-Oxodecanoyl-CoA (R03778, EC 2.3.1.16). Catalysed by acetyl-CoA acyltransferase: LC048_01400.
Step 17: Octanoyl-CoA => trans-Oct-2-enoyl-CoA. Octanoyl-CoA + FAD <=> trans-Oct-2-enoyl-CoA + FADH2 (R03777, EC 1.3.8.7). Catalysed by acyl-CoA dehydrogenase: LC048_09885.
Step 18: trans-Oct-2-enoyl-CoA <=> (S)-3-Hydroxyoctanoyl-CoA. (S)-3-Hydroxyoctanoyl-CoA <=> trans-Oct-2-enoyl-CoA + H2O (R04746, EC 4.2.1.17). Catalysed by enoyl-CoA hydratase: LC048_12290; enoyl-CoA hydratase: LC048_04035.
Step 19: (S)-3-Hydroxyoctanoyl-CoA <=> 3-Oxooctanoyl-CoA. Reaction R04745. No gene is listed for this step.
Step 20: 3-Oxooctanoyl-CoA <=> Hexanoyl-CoA + Acetyl-CoA. Hexanoyl-CoA + Acetyl-CoA <=> CoA + 3-Oxooctanoyl-CoA (R04747, EC 2.3.1.16). Catalysed by acetyl-CoA acyltransferase: LC048_01400.
Step 21: Hexanoyl-CoA => trans-Hex-2-enoyl-CoA. Hexanoyl-CoA + FAD <=> trans-Hex-2-enoyl-CoA + FADH2 (R04751, EC 1.3.8.1, 1.3.8.7). Catalysed by butyryl-CoA dehydrogenase: LC048_23890; acyl-CoA dehydrogenase: LC048_09885.
Step 22: trans-Hex-2-enoyl-CoA <=> (S)-Hydroxyhexanoyl-CoA. (S)-Hydroxyhexanoyl-CoA <=> trans-Hex-2-enoyl-CoA + H2O (R04749, EC 4.2.1.17). Catalysed by enoyl-CoA hydratase: LC048_12290.
Step 23: (S)-Hydroxyhexanoyl-CoA <=> 3-Oxohexanoyl-CoA. Reaction R04748. No gene is listed for this step.
Step 24: 3-Oxohexanoyl-CoA <=> Butanoyl-CoA + Acetyl-CoA. Acetyl-CoA + Butanoyl-CoA <=> CoA + 3-Oxohexanoyl-CoA (R01177, EC 2.3.1.16, 2.3.1.9). Catalysed by acetyl-CoA C-acetyltransferase: LC048_02240, LC048_05965, LC048_11005; acetyl-CoA acyltransferase: LC048_01400.
Step 25: Butanoyl-CoA <=> Crotonoyl-CoA. Butanoyl-CoA + FAD <=> FADH2 + Crotonoyl-CoA (R01175, EC 1.3.8.1, 1.3.8.7). Catalysed by butyryl-CoA dehydrogenase: LC048_23890; acyl-CoA dehydrogenase: LC048_09885.
Step 26: Crotonoyl-CoA <=> (S)-3-Hydroxybutanoyl-CoA. (S)-3-Hydroxybutanoyl-CoA <=> Crotonoyl-CoA + H2O (R03026, EC 4.2.1.17). Catalysed by enoyl-CoA hydratase: LC048_12290; enoyl-CoA hydratase: LC048_04035.
Step 27: (S)-3-Hydroxybutanoyl-CoA <=> Acetoacetyl-CoA. Reaction R01975. No gene is listed for this step.
Step 28: Acetoacetyl-CoA <=> Acetyl-CoA. 2 Acetyl-CoA <=> CoA + Acetoacetyl-CoA (R00238, EC 2.3.1.16, 2.3.1.9). Catalysed by acetyl-CoA C-acetyltransferase: LC048_02240, LC048_05965, LC048_11005; acetyl-CoA acyltransferase: LC048_01400.

Reaction sequence 3 (genes listed for only part of it):
Step 1: Acetyl-CoA => Malonyl-CoA. ATP + Acetyl-CoA + HCO3- <=> ADP + Orthophosphate + Malonyl-CoA (R00742, EC 6.4.1.2). Catalysed by acetyl-CoA carboxylase, biotin carboxylase subunit: accC (LC048_05620), LC048_13455; acetyl-CoA carboxylase carboxyl transferase subunit beta: accD (LC048_03790); acetyl-CoA carboxylase biotin carboxyl carrier protein: accB (LC048_05615), LC048_13450.
Step 2: Malonyl-CoA => Malonyl-[acyl-carrier protein]. Malonyl-CoA + Acyl-carrier protein <=> CoA + Malonyl-[acyl-carrier protein] (R01626, EC 2.3.1.39). Catalysed by [acyl-carrier-protein] S-malonyltransferase: fabD (LC048_13080).
Step 3: From the substrate of step 1: Acetyl-CoA => Acetyl-[acyl-carrier protein]. Reaction R01624. No gene is listed for this step.
Step 4: Acetyl-[acyl-carrier protein] + Malonyl-[acyl-carrier protein] => Acetoacetyl-[acp]. Reaction R04355 (fabF), as in step 1 of reaction sequence 1.
  Alternative to steps 3-4: Acetyl-CoA + Malonyl-[acyl-carrier protein] => Acetoacetyl-[acp]. Acetyl-CoA + Malonyl-[acyl-carrier protein] <=> Acetoacetyl-[acp] + CoA + CO2 (R10707, EC 2.3.1.180). Catalysed by 3-oxoacyl-[acyl-carrier-protein] synthase III: LC048_15185, LC048_15585.

Further reactions:
  Hexadecanoic acid => Palmitoyl-CoA. ATP + Hexadecanoic acid + CoA <=> AMP + Palmitoyl-CoA + Diphosphate (R01280, EC 6.2.1.3). Catalysed by long-chain-fatty-acid---CoA ligase: LC048_04025, LC048_09940, LC048_15710.
  Hexadecanoyl-[acp] => 3-Oxostearoyl-[acp]. Hexadecanoyl-[acp] + Malonyl-[acyl-carrier protein] <=> 3-Oxostearoyl-[acp] + Acyl-carrier protein + CO2 (R07762, EC 2.3.1.179). Catalysed by 3-oxoacyl-[acyl-carrier-protein] synthase II: fabF.
  3-Oxostearoyl-[acp] => (3R)-3-Hydroxyoctadecanoyl-[acyl-carrier protein]. 3-Oxostearoyl-[acp] + NADPH + H+ <=> (3R)-3-Hydroxyoctadecanoyl-[acyl-carrier protein] + NADP+ (R07763, EC 1.1.1.100). Catalysed by 3-oxoacyl-[acyl-carrier protein] reductase: LC048_02265, LC048_07725, LC048_10925, LC048_12530, fabG.
  (3R)-3-Hydroxyoctadecanoyl-[acyl-carrier protein] => (2E)-Octadecenoyl-[acp]. (3R)-3-Hydroxyoctadecanoyl-[acyl-carrier protein] <=> (2E)-Octadecenoyl-[acp] + H2O (R07764, EC 2.3.1.-, 4.2.1.-). Catalysed by 3-hydroxyacyl-[acyl-carrier-protein] dehydratase: fabZ.
  (2E)-Octadecenoyl-[acp] => Octadecanoyl-[acyl-carrier protein]. (2E)-Octadecenoyl-[acp] + NADH + H+ <=> Octadecanoyl-[acyl-carrier protein] + NAD+ (R07765, EC 1.3.1.9). Catalysed by enoyl-[acyl-carrier protein] reductase I: fabI; enoyl-[acyl-carrier protein] reductase II: LC048_12240.
  Links Octadecanoyl-[acyl-carrier protein] and Oleoyl-[acyl-carrier protein]. Octadecanoyl-[acyl-carrier protein] + 2 Reduced ferredoxin + Oxygen + 2 H+ <=> Oleoyl-[acyl-carrier protein] + 2 Oxidized ferredoxin + 2 H2O (R03370, EC 1.14.19.2). Catalysed by acyl-[acyl-carrier protein] desaturase: LC048_10365.

This pathway is Fatty acid metabolism - Mesobacillus subterraneus.
KEGG pathway msut01212
Class: Pathway map

Modules complete in this genome:
  beta-Oxidation, acyl-CoA synthesis (M00086)
  Fatty acid biosynthesis, elongation (M00083)
